Mannan Metabolism in an organism or community that the file does not name
Subsystem of SRR9205836.asm1 (Gibbons-Lab/2021_microbiome_course_data), a genome-scale metabolic model of an organism or community that the file does not name. It holds 7 reactions and 1 gene.
The model file names no subsystems; reactions are grouped by the subsystem or pathway that their identifiers have in BiGG, VMH, KEGG or MetaCyc, so a group may be only a fragment of its pathway.

1. Hydrolysis of galactomannan (GALMAN4)
   Galactomannan(n=4 repeat units mannose, alpha-1,4 man) + 3 H2O -> D-Galactose + 3 D-Mannose  (cytosol)
   Genes: k141_7_18

2. Hydrolysis of galactomannan (GALMAN6)
   Galactomannan(n=6 repeat units mannose, alpha-1,4 man) + 5 H2O -> 2 D-Galactose + 4 D-Mannose  (cytosol)
   Genes: k141_7_18

3. Hydrolysis of glucomannan (GLCMAN4)
   Glucomannan (n=4 repeat units, glc beta-1,4 man) + 3 H2O -> D-Glucose + 3 D-Mannose  (cytosol)
   Genes: k141_7_18

4. Hydrolysis of glucomannan (GLCMAN6)
   Glucomannan (n=6 repeat units, glc beta-1,4 man) + 5 H2O -> 2 D-Glucose + 4 D-Mannose  (cytosol)
   Genes: k141_7_18

5. Mannase (MANA3)
   H2O + Mannotetraose -> D-Mannose + Mannotriose (beta-1,4)  (cytosol)
   Genes: k141_7_18

6. Mannase (MANA2)
   H2O + Mannotriose (beta-1,4) -> D-Mannose + Mannobiose (beta-1,4)  (cytosol)
   Genes: k141_7_18

7. Mannase (MANA1)
   H2O + Mannobiose (beta-1,4) -> 2 D-Mannose  (cytosol)
   Genes: k141_7_18